Nitrogen metabolism - Thermococcus sp. 5-4
KEGG pathway thh00910
Organism: Thermococcus sp. 5-4 (Prokaryotes > Archaea > Methanobacteriota > Thermococcus)
The steps and any description are KEGG's general ones. This genome's genes are matched to them by orthology.
Class: Metabolism > Energy metabolism

[Reactions]
  Carbamoyl phosphate => Carbamate. ATP + Carbamate <=> ADP + Carbamoyl phosphate (R01395, EC 2.7.2.2). Catalysed by carbamate kinase: arcC (CDI07_07160).
  Ammonia => L-Glutamine. ATP + L-Glutamate + Ammonia <=> ADP + Orthophosphate + L-Glutamine (R00253, EC 6.3.1.2). Catalysed by glutamine synthetase: glnA (CDI07_09785).
  L-Glutamate <=> Ammonia. L-Glutamate + NAD+ + H2O <=> 2-Oxoglutarate + Ammonia + NADH + H+ (R00243, EC 1.4.1.3). Catalysed by glutamate dehydrogenase (NAD(P)+): CDI07_01505.
  L-Glutamate <=> Ammonia. L-Glutamate + NADP+ + H2O <=> 2-Oxoglutarate + Ammonia + NADPH + H+ (R00248, EC 1.4.1.13, 1.4.1.3). Catalysed by glutamate dehydrogenase (NAD(P)+): CDI07_01505; glutamate synthase (NADPH) small chain: gltA (CDI07_07015), CDI07_07355, gltA (CDI07_08005).
  L-Glutamine => L-Glutamate. 2 L-Glutamate + NADP+ <=> L-Glutamine + 2-Oxoglutarate + NADPH + H+ (R00114, EC 1.4.1.13). Catalysed by glutamate synthase (NADPH) small chain: gltA, CDI07_07355.
